AGORA2 Escherichia coli STEC C165 02: Transport, periplasmatic (part 2 of 6)
Organism: Escherichia coli STEC C165 02
1131 reactions.

175. L-alanyl-L-aspartate diffusion extracellular to periplasm (ALAASPtex)
   L-alanyl-L-aspartate [extracellular space] ⇌ L-alanyl-L-aspartate [periplasm]

176. L-alanyl-L-aspartate transport via ABC system, periplasmatic (ALAASPabcpp)
   L-alanyl-L-aspartate [periplasm] + ATP [cytosol] + H2O [cytosol] → ADP [cytosol] + L-alanyl-L-aspartate [cytosol] + H+ [cytosol] + phosphate [cytosol]

177. L-alanyl-L-glutamine diffusion extracellular to periplasm (ALAGLNtex)
   L-alanyl-L-glutamine [extracellular space] ⇌ L-alanyl-L-glutamine [periplasm]

178. L-alanyl-L-glutamine transport via ABC system, periplasmatic (ALAGLNabcpp)
   L-alanyl-L-glutamine [periplasm] + ATP [cytosol] + H2O [cytosol] → ADP [cytosol] + L-alanyl-L-glutamine [cytosol] + H+ [cytosol] + phosphate [cytosol]

179. L-alanyl-L-glutamate diffusion extracellular to periplasm (ALAGLUtex)
   L-alanyl-L-glutamate [extracellular space] ⇌ L-alanyl-L-glutamate [periplasm]

180. L-alanyl-L-glutamate transport via ABC system, periplasmatic (ALAGLUabcpp)
   L-alanyl-L-glutamate [periplasm] + ATP [cytosol] + H2O [cytosol] → ADP [cytosol] + L-alanyl-L-glutamate [cytosol] + H+ [cytosol] + phosphate [cytosol]

181. L-alanylglycine diffusion extracellular to periplasm (ALAGLYtex)
   L-alanylglycine [extracellular space] ⇌ L-alanylglycine [periplasm]

182. L-alanylglycine transport via ABC system, periplasmatic (ALAGLYabcpp)
   L-alanylglycine [periplasm] + ATP [cytosol] + H2O [cytosol] → ADP [cytosol] + L-alanylglycine [cytosol] + H+ [cytosol] + phosphate [cytosol]

183. L-alanyl-L-histidine diffusion extracellular to periplasm (ALAHIStex)
   L-alanyl-L-histidine [extracellular space] ⇌ L-alanyl-L-histidine [periplasm]

184. L-alanyl-L-histidine transport via ABC system, periplasmatic (ALAHISabcpp)
   L-alanyl-L-histidine [periplasm] + ATP [cytosol] + H2O [cytosol] → ADP [cytosol] + L-alanyl-L-histidine [cytosol] + H+ [cytosol] + phosphate [cytosol]

185. L-alanyl-L-leucine diffusion extracellular to periplasm (ALALEUtex)
   L-alanyl-L-leucine [extracellular space] ⇌ L-alanyl-L-leucine [periplasm]

186. L-alanyl-L-leucine transport via ABC system, periplasmatic (ALALEUabcpp)
   L-alanyl-L-leucine [periplasm] + ATP [cytosol] + H2O [cytosol] → ADP [cytosol] + L-alanyl-L-leucine [cytosol] + H+ [cytosol] + phosphate [cytosol]

187. L-alanyl-L-threonine diffusion extracellular to periplasm (ALATHRtex)
   L-alanyl-L-threonine [extracellular space] ⇌ L-alanyl-L-threonine [periplasm]

188. L-alanyl-L-threonine transport via ABC system, periplasmatic (ALATHRabcpp)
   L-alanyl-L-threonine [periplasm] + ATP [cytosol] + H2O [cytosol] → ADP [cytosol] + L-alanyl-L-threonine [cytosol] + H+ [cytosol] + phosphate [cytosol]

189. D-alanine diffusion extracellular to periplasm (ALA_Dtex)
   D-alanine [extracellular space] ⇌ D-alanine [periplasm]

190. D-Alanine Transport via Proton Symport, periplasmatic (DALAt2rpp)
   D-alanine [periplasm] + H+ [periplasm] ⇌ D-alanine [cytosol] + H+ [cytosol]

191. L-alanine diffusion extracellular to periplasm (ALA_Ltex)
   L-alanine [extracellular space] ⇌ L-alanine [periplasm]

192. Transport of Alanine via Pat4, periplasmatic (ALAPAT4tepp)
   L-alanine [periplasm] ⇌ L-alanine [cytosol]

193. L-alanine transport in via proton symport, periplasmatic (ALAt2pp)
   L-alanine [periplasm] + H+ [periplasm] → L-alanine [cytosol] + H+ [cytosol]

194. Allantoin diffusion extracellular to periplasm (ALLTNtex)
   Allantoin [extracellular space] ⇌ Allantoin [periplasm]

195. Allatoin transport in via proton symport, periplasmatic (ALLTNt2rpp)
   Allantoin [periplasm] + H+ [periplasm] ⇌ Allantoin [cytosol] + H+ [cytosol]

196. 4-Hydroxyalprazolam Glucuronide diffusion extracellular to periplasm (ALPZ_4OH_GLCtex)
   4-Hydroxyalprazolam Glucuronide [extracellular space] ⇌ 4-Hydroxyalprazolam Glucuronide [periplasm]

197. Glucuronate transport in via proton symport 4-Hydroxyalprazolam Glucuronide, periplasmatic (ALPZ_4OH_GLCt2pp)
   4-Hydroxyalprazolam Glucuronide [periplasm] + H+ [periplasm] → 4-Hydroxyalprazolam Glucuronide [cytosol] + H+ [cytosol]

198. beta-glucuronidase reaction product export 4-Hydroxyalprazolam, periplasmatic (ALPZ_4OHtepp)
   4-Hydroxyalprazolam [cytosol] → 4-Hydroxyalprazolam [periplasm]

199. 4-Hydroxyalprazolam diffusion extracellular to periplasm (ALPZ_4OHtex)
   4-Hydroxyalprazolam [extracellular space] ⇌ 4-Hydroxyalprazolam [periplasm]

200. Alpha-Hydroxyalprazolam Glucuronide diffusion extracellular to periplasm (ALPZ_AOH_GLCtex)
   Alpha-Hydroxyalprazolam Glucuronide [extracellular space] ⇌ Alpha-Hydroxyalprazolam Glucuronide [periplasm]

201. Glucuronate transport in via proton symport Alpha-Hydroxyalprazolam Glucuronide, periplasmatic (ALPZ_AOH_GLCt2pp)
   Alpha-Hydroxyalprazolam Glucuronide [periplasm] + H+ [periplasm] → Alpha-Hydroxyalprazolam Glucuronide [cytosol] + H+ [cytosol]

202. beta-glucuronidase reaction product export Alpha-Hydroxyalprazolam, periplasmatic (ALPZ_AOHtepp)
   Alpha-Hydroxyalprazolam [cytosol] → Alpha-Hydroxyalprazolam [periplasm]

203. Alpha-Hydroxyalprazolam diffusion extracellular to periplasm (ALPZ_AOHtex)
   Alpha-Hydroxyalprazolam [extracellular space] ⇌ Alpha-Hydroxyalprazolam [periplasm]

204. Desmethylalfentanil Glucuronide (AM14 Glucuronide) diffusion extracellular to periplasm (AM14_GLCtex)
   Desmethylalfentanil Glucuronide (AM14 Glucuronide) [extracellular space] ⇌ Desmethylalfentanil Glucuronide (AM14 Glucuronide) [periplasm]

205. Glucuronate transport in via proton symport Desmethylalfentanil Glucuronide (AM14 Glucuronide), periplasmatic (AM14_GLCt2pp)
   Desmethylalfentanil Glucuronide (AM14 Glucuronide) [periplasm] + H+ [periplasm] → Desmethylalfentanil Glucuronide (AM14 Glucuronide) [cytosol] + H+ [cytosol]

206. beta-glucuronidase reaction product export Desmethylalfentanil (AM14), periplasmatic (AM14tepp)
   Desmethylalfentanil (AM14) [cytosol] → Desmethylalfentanil (AM14) [periplasm]

207. Desmethylalfentanil (AM14) diffusion extracellular to periplasm (AM14tex)
   Desmethylalfentanil (AM14) [extracellular space] ⇌ Desmethylalfentanil (AM14) [periplasm]

208. beta-glucuronidase reaction product export AM1c (cyclosporine), periplasmatic (AM1CCStepp)
   AM1c (cyclosporine) [cytosol] → AM1c (cyclosporine) [periplasm]

209. AM1c (cyclosporine) diffusion extracellular to periplasm (AM1CCStex)
   AM1c (cyclosporine) [extracellular space] ⇌ AM1c (cyclosporine) [periplasm]

210. AM1c-glucuronide (cyclosporine) diffusion extracellular to periplasm (AM1CGLCtex)
   AM1c-glucuronide (cyclosporine) [extracellular space] ⇌ AM1c-glucuronide (cyclosporine) [periplasm]

211. Glucuronate transport in via proton symport AM1c-glucuronide (cyclosporine), periplasmatic (AM1CGLCt2pp)
   AM1c-glucuronide (cyclosporine) [periplasm] + H+ [periplasm] → AM1c-glucuronide (cyclosporine) [cytosol] + H+ [cytosol]

212. N-(4-Hydroxyphenyl)Propanamide Glucuronide (AM5 Glucuronide) diffusion extracellular to periplasm (AM5_GLCtex)
   N-(4-Hydroxyphenyl)Propanamide Glucuronide (AM5 Glucuronide) [extracellular space] ⇌ N-(4-Hydroxyphenyl)Propanamide Glucuronide (AM5 Glucuronide) [periplasm]

213. Glucuronate transport in via proton symport N-(4-Hydroxyphenyl)Propanamide Glucuronide (AM5 Glucuronide), periplasmatic (AM5_GLCt2pp)
   N-(4-Hydroxyphenyl)Propanamide Glucuronide (AM5 Glucuronide) [periplasm] + H+ [periplasm] → N-(4-Hydroxyphenyl)Propanamide Glucuronide (AM5 Glucuronide) [cytosol] + H+ [cytosol]

214. beta-glucuronidase reaction product export N-(4-Hydroxyphenyl)Propanamide (AM5), periplasmatic (AM5tepp)
   N-(4-Hydroxyphenyl)Propanamide (AM5) [cytosol] → N-(4-Hydroxyphenyl)Propanamide (AM5) [periplasm]

215. N-(4-Hydroxyphenyl)Propanamide (AM5) diffusion extracellular to periplasm (AM5tex)
   N-(4-Hydroxyphenyl)Propanamide (AM5) [extracellular space] ⇌ N-(4-Hydroxyphenyl)Propanamide (AM5) [periplasm]

216. Desmethylnoralfentanil Glucuronide (AM6 Glucuronide) diffusion extracellular to periplasm (AM6_GLCtex)
   Desmethylnoralfentanil Glucuronide (AM6 Glucuronide) [extracellular space] ⇌ Desmethylnoralfentanil Glucuronide (AM6 Glucuronide) [periplasm]

217. Glucuronate transport in via proton symport Desmethylnoralfentanil Glucuronide (AM6 Glucuronide), periplasmatic (AM6_GLCt2pp)
   Desmethylnoralfentanil Glucuronide (AM6 Glucuronide) [periplasm] + H+ [periplasm] → Desmethylnoralfentanil Glucuronide (AM6 Glucuronide) [cytosol] + H+ [cytosol]

218. beta-glucuronidase reaction product export Desmethylnoralfentanil (AM6), periplasmatic (AM6tepp)
   Desmethylnoralfentanil (AM6) [cytosol] → Desmethylnoralfentanil (AM6) [periplasm]

219. Desmethylnoralfentanil (AM6) diffusion extracellular to periplasm (AM6tex)
   Desmethylnoralfentanil (AM6) [extracellular space] ⇌ Desmethylnoralfentanil (AM6) [periplasm]

220. Carboxylamiodarone Glucuronide (M19) diffusion extracellular to periplasm (AMIO_C_GLCtex)
   Carboxylamiodarone Glucuronide (M19) [extracellular space] ⇌ Carboxylamiodarone Glucuronide (M19) [periplasm]

221. Glucuronate transport in via proton symport Carboxylamiodarone Glucuronide (M19), periplasmatic (AMIO_C_GLCt2pp)
   Carboxylamiodarone Glucuronide (M19) [periplasm] + H+ [periplasm] → Carboxylamiodarone Glucuronide (M19) [cytosol] + H+ [cytosol]

222. beta-glucuronidase reaction product export Carboxylamiodarone (M12), periplasmatic (AMIO_Ctepp)
   Carboxylamiodarone (M12) [cytosol] → Carboxylamiodarone (M12) [periplasm]

223. Carboxylamiodarone (M12) diffusion extracellular to periplasm (AMIO_Ctex)
   Carboxylamiodarone (M12) [extracellular space] ⇌ Carboxylamiodarone (M12) [periplasm]

224. Amiodarone Glucuronide (M16) diffusion extracellular to periplasm (AMIO_GLCtex)
   Amiodarone Glucuronide (M16) [extracellular space] ⇌ Amiodarone Glucuronide (M16) [periplasm]

225. Glucuronate transport in via proton symport Amiodarone Glucuronide (M16), periplasmatic (AMIO_GLCt2pp)
   Amiodarone Glucuronide (M16) [periplasm] + H+ [periplasm] → Amiodarone Glucuronide (M16) [cytosol] + H+ [cytosol]

226. beta-glucuronidase reaction product export Amiodarone, periplasmatic (AMIOtepp)
   Amiodarone [cytosol] → Amiodarone [periplasm]

227. Amiodarone diffusion extracellular to periplasm (AMIOtex)
   Amiodarone [extracellular space] ⇌ Amiodarone [periplasm]

228. Amantadine M6 Glucuronide diffusion extracellular to periplasm (AMNTD_M6_GLCtex)
   Amantadine M6 Glucuronide [extracellular space] ⇌ Amantadine M6 Glucuronide [periplasm]

229. Glucuronate transport in via proton symport Amantadine M6 Glucuronide, periplasmatic (AMNTD_M6_GLCt2pp)
   Amantadine M6 Glucuronide [periplasm] + H+ [periplasm] → Amantadine M6 Glucuronide [cytosol] + H+ [cytosol]

230. beta-glucuronidase reaction product export Oxidation Product Of M3 M6, periplasmatic (AMNTD_M6tepp)
   Oxidation Product Of M3 M6 [cytosol] → Oxidation Product Of M3 M6 [periplasm]

231. Oxidation Product Of M3 M6 diffusion extracellular to periplasm (AMNTD_M6tex)
   Oxidation Product Of M3 M6 [extracellular space] ⇌ Oxidation Product Of M3 M6 [periplasm]

232. 4-Aminobenzoylglycine Glucuronide diffusion extracellular to periplasm (AMN_B_GLY_GLCtex)
   4-Aminobenzoylglycine Glucuronide [extracellular space] ⇌ 4-Aminobenzoylglycine Glucuronide [periplasm]

233. Glucuronate transport in via proton symport 4-Aminobenzoylglycine Glucuronide, periplasmatic (AMN_B_GLY_GLCt2pp)
   4-Aminobenzoylglycine Glucuronide [periplasm] + H+ [periplasm] → 4-Aminobenzoylglycine Glucuronide [cytosol] + H+ [cytosol]

234. beta-glucuronidase reaction product export 4-Aminobenzoylglycine, periplasmatic (AMN_B_GLYtepp)
   4-Aminobenzoylglycine [cytosol] → 4-Aminobenzoylglycine [periplasm]

235. 4-Aminobenzoylglycine diffusion extracellular to periplasm (AMN_B_GLYtex)
   4-Aminobenzoylglycine [extracellular space] ⇌ 4-Aminobenzoylglycine [periplasm]

236. 7-Amino Nitrozepam diffusion extracellular to periplasm (ANZPtex)
   7-Amino Nitrozepam [extracellular space] ⇌ 7-Amino Nitrozepam [periplasm]

237. L-arabinose diffusion extracellular to periplasm (ARAB_Ltex)
   L-arabinose [extracellular space] ⇌ L-arabinose [periplasm]

238. L-arabinose transport via ABC system, periplasmatic (ARBabcpp), EC 3.6.3.17
   L-arabinose [periplasm] + ATP [cytosol] + H2O [cytosol] → ADP [cytosol] + L-arabinose [cytosol] + H+ [cytosol] + phosphate [cytosol]

239. Arbutin diffusion extracellular to periplasm (ARBTtex)
   Arbutin [extracellular space] ⇌ Arbutin [periplasm]

240. arbutin transport via PEP:Pyr PTS, periplasmatic (ARBTptspp)
   Arbutin [periplasm] + Phosphoenolpyruvate [cytosol] → Arbutin 6-phosphate [cytosol] + Pyruvate [cytosol]

241. L-arginine diffusion extracellular to periplasm (ARG_Ltex)
   L-arginine [extracellular space] ⇌ L-arginine [periplasm]

242. Y+Lat2 Utilized Transport, periplasmatic (r1667pp)
   L-arginine [periplasm] + Ornithine [cytosol] ⇌ L-arginine [cytosol] + Ornithine [periplasm]

243. ornithine transport via ABC system, periplasmatic (ORNabcpp), EC 3.6.3.21
   ATP [cytosol] + H2O [cytosol] + Ornithine [periplasm] → ADP [cytosol] + H+ [cytosol] + Ornithine [cytosol] + phosphate [cytosol]

244. Ornithine diffusion extracellular to periplasm (ORNtex)
   Ornithine [extracellular space] ⇌ Ornithine [periplasm]

245. L-asparagine diffusion extracellular to periplasm (ASN_Ltex)
   L-asparagine [extracellular space] ⇌ L-asparagine [periplasm]

246. L-asparagine reversible transport via proton symport, periplasmatic (ASNt2rpp)
   L-asparagine [periplasm] + H+ [periplasm] ⇌ L-asparagine [cytosol] + H+ [cytosol]

247. arsenite diffusion extracellular to periplasm (ASO3tex)
   arsenite [extracellular space] ⇌ arsenite [periplasm]

248. arsenite transport via diffusion, periplasmatic (ASO3tpp)
   arsenite [periplasm] ⇌ arsenite [cytosol]

249. arsenate diffusion extracellular to periplasm (ASO4tex)
   arsenate [extracellular space] ⇌ arsenate [periplasm]

250. Arsenate transport via permease, periplasmatic (ASO4tpp)
   arsenate [periplasm] ⇌ arsenate [cytosol]

251. L-aspartate diffusion extracellular to periplasm (ASP_Ltex)
   L-aspartate [extracellular space] ⇌ L-aspartate [periplasm]

252. L-aspartate transport via ABC system, periplasmatic (ASPabcpp), EC 3.6.3.21
   L-aspartate [periplasm] + ATP [cytosol] + H2O [cytosol] → ADP [cytosol] + L-aspartate [cytosol] + H+ [cytosol] + phosphate [cytosol]

253. Aspartate transport via proton symport (2 H) irreversible, periplasmatic (ASPt2_2ipp)
   L-aspartate [periplasm] + 2 H+ [periplasm] → L-aspartate [cytosol] + 2 H+ [cytosol]

254. L-asparate transport via proton symport (3 H), periplasmatic (ASPt2_3pp)
   L-aspartate [periplasm] + 3 H+ [periplasm] → L-aspartate [cytosol] + 3 H+ [cytosol]

255. beta-glucuronidase reaction product export atorvastatin-acid, periplasmatic (ATVACIDtepp)
   atorvastatin-acid [cytosol] → atorvastatin-acid [periplasm]

256. atorvastatin-acid diffusion extracellular to periplasm (ATVACIDtex)
   atorvastatin-acid [extracellular space] ⇌ atorvastatin-acid [periplasm]

257. atorvastatin-acyl-glucuronide / G2 diffusion extracellular to periplasm (ATVACYLGLUCtex)
   atorvastatin-acyl-glucuronide / G2 [extracellular space] ⇌ atorvastatin-acyl-glucuronide / G2 [periplasm]

258. Glucuronate transport in via proton symport atorvastatin-acyl-glucuronide / G2, periplasmatic (ATVACYLGLUCt2pp)
   atorvastatin-acyl-glucuronide / G2 [periplasm] + H+ [periplasm] → atorvastatin-acyl-glucuronide / G2 [cytosol] + H+ [cytosol]

259. atorvastatin-ether-glucuronide -G1 diffusion extracellular to periplasm (ATVETHGLUCtex)
   atorvastatin-ether-glucuronide -G1 [extracellular space] ⇌ atorvastatin-ether-glucuronide -G1 [periplasm]

260. Glucuronate transport in via proton symport atorvastatin-ether-glucuronide -G1, periplasmatic (ATVETHGLUCt2pp)
   atorvastatin-ether-glucuronide -G1 [periplasm] + H+ [periplasm] → atorvastatin-ether-glucuronide -G1 [cytosol] + H+ [cytosol]

261. atorvastatin-lactone-ether-glucuronide / G3 diffusion extracellular to periplasm (ATVLACGLUCtex)
   atorvastatin-lactone-ether-glucuronide / G3 [extracellular space] ⇌ atorvastatin-lactone-ether-glucuronide / G3 [periplasm]

262. Glucuronate transport in via proton symport atorvastatin-lactone-ether-glucuronide / G3, periplasmatic (ATVLACGLUCt2pp)
   atorvastatin-lactone-ether-glucuronide / G3 [periplasm] + H+ [periplasm] → atorvastatin-lactone-ether-glucuronide / G3 [cytosol] + H+ [cytosol]

263. beta-glucuronidase reaction product export atorvastatin-lactone, periplasmatic (ATVLACtepp)
   atorvastatin-lactone [cytosol] → atorvastatin-lactone [periplasm]

264. atorvastatin-lactone diffusion extracellular to periplasm (ATVLACtex)
   atorvastatin-lactone [extracellular space] ⇌ atorvastatin-lactone [periplasm]

265. Bis-(P-Hydroxy-Phenyl)-Pyridyl-2-Methane Glucuronide diffusion extracellular to periplasm (BHPM_GLCtex)
   Bis-(P-Hydroxy-Phenyl)-Pyridyl-2-Methane Glucuronide [extracellular space] ⇌ Bis-(P-Hydroxy-Phenyl)-Pyridyl-2-Methane Glucuronide [periplasm]

266. Glucuronate transport in via proton symport Bis-(P-Hydroxy-Phenyl)-Pyridyl-2-Methane Glucuronide, periplasmatic (BHPM_GLCt2pp)
   Bis-(P-Hydroxy-Phenyl)-Pyridyl-2-Methane Glucuronide [periplasm] + H+ [periplasm] → Bis-(P-Hydroxy-Phenyl)-Pyridyl-2-Methane Glucuronide [cytosol] + H+ [cytosol]

267. beta-glucuronidase reaction product export (Bis-(P-Hydroxyphenyl)-Pyridyl-2-Methane, periplasmatic (BHPMtepp)
   (Bis-(P-Hydroxyphenyl)-Pyridyl-2-Methane [cytosol] → (Bis-(P-Hydroxyphenyl)-Pyridyl-2-Methane [periplasm]

268. (Bis-(P-Hydroxyphenyl)-Pyridyl-2-Methane diffusion extracellular to periplasm (BHPMtex)
   (Bis-(P-Hydroxyphenyl)-Pyridyl-2-Methane [extracellular space] ⇌ (Bis-(P-Hydroxyphenyl)-Pyridyl-2-Methane [periplasm]

269. beta-glucuronidase reaction product export BILR 355, periplasmatic (BILR_355tepp)
   BILR 355 [cytosol] → BILR 355 [periplasm]

270. BILR 355 diffusion extracellular to periplasm (BILR_355tex)
   BILR 355 [extracellular space] ⇌ BILR 355 [periplasm]

271. BILR M10 diffusion extracellular to periplasm (BILR_M10tex)
   BILR M10 [extracellular space] ⇌ BILR M10 [periplasm]

272. Glucuronate transport in via proton symport BILR M10, periplasmatic (BILR_M10t2pp)
   BILR M10 [periplasm] + H+ [periplasm] → BILR M10 [cytosol] + H+ [cytosol]

273. BILR M12 diffusion extracellular to periplasm (BILR_M12tex)
   BILR M12 [extracellular space] ⇌ BILR M12 [periplasm]

274. Glucuronate transport in via proton symport BILR M12, periplasmatic (BILR_M12t2pp)
   BILR M12 [periplasm] + H+ [periplasm] → BILR M12 [cytosol] + H+ [cytosol]

275. beta-glucuronidase reaction product export BILR M14, periplasmatic (BILR_M14tepp)
   BILR M14 [cytosol] → BILR M14 [periplasm]

276. BILR M14 diffusion extracellular to periplasm (BILR_M14tex)
   BILR M14 [extracellular space] ⇌ BILR M14 [periplasm]

277. BILR M15 diffusion extracellular to periplasm (BILR_M15tex)
   BILR M15 [extracellular space] ⇌ BILR M15 [periplasm]

278. Glucuronate transport in via proton symport BILR M15, periplasmatic (BILR_M15t2pp)
   BILR M15 [periplasm] + H+ [periplasm] → BILR M15 [cytosol] + H+ [cytosol]

279. BILR M16 diffusion extracellular to periplasm (BILR_M16tex)
   BILR M16 [extracellular space] ⇌ BILR M16 [periplasm]

280. Glucuronate transport in via proton symport BILR M16, periplasmatic (BILR_M16t2pp)
   BILR M16 [periplasm] + H+ [periplasm] → BILR M16 [cytosol] + H+ [cytosol]

281. beta-glucuronidase reaction product export BILR M7, periplasmatic (BILR_M7tepp)
   BILR M7 [cytosol] → BILR M7 [periplasm]

282. BILR M7 diffusion extracellular to periplasm (BILR_M7tex)
   BILR M7 [extracellular space] ⇌ BILR M7 [periplasm]

283. Bosentan Glucuronide diffusion extracellular to periplasm (BSN_GLCtex)
   Bosentan Glucuronide [extracellular space] ⇌ Bosentan Glucuronide [periplasm]

284. Glucuronate transport in via proton symport Bosentan Glucuronide, periplasmatic (BSN_GLCt2pp)
   Bosentan Glucuronide [periplasm] + H+ [periplasm] → Bosentan Glucuronide [cytosol] + H+ [cytosol]

285. beta-glucuronidase reaction product export Bosentan, periplasmatic (BSNtepp)
   Bosentan [cytosol] → Bosentan [periplasm]

286. Bosentan diffusion extracellular to periplasm (BSNtex)
   Bosentan [extracellular space] ⇌ Bosentan [periplasm]

287. Biotin diffusion extracellular to periplasm (BTNtex)
   Biotin [extracellular space] ⇌ Biotin [periplasm]

288. Biotin uptake via permease (reversible), periplasmatic (BTNT5rpp)
   Biotin [periplasm] ⇌ Biotin [cytosol]

289. butanesulfonate diffusion extracellular to periplasm (BUTSO3tex)
   butanesulfonate [extracellular space] ⇌ butanesulfonate [periplasm]

290. butanesulfonate transport via ABC system, periplasmatic (BUTSO3abcpp)
   ATP [cytosol] + butanesulfonate [periplasm] + H2O [cytosol] → ADP [cytosol] + butanesulfonate [cytosol] + H+ [cytosol] + phosphate [cytosol]

291. butyrate diffusion extracellular to periplasm (BUTtex)
   Butyrate [extracellular space] ⇌ Butyrate [periplasm]

292. Butyrate Transport via Proton Symport, Reversible, periplasmatic (BUTt2rpp)
   Butyrate [periplasm] + H+ [periplasm] ⇌ Butyrate [cytosol] + H+ [cytosol]

293. Benzoic Acid Glucuronide diffusion extracellular to periplasm (BZ_GLCtex)
   Benzoic Acid Glucuronide [extracellular space] ⇌ Benzoic Acid Glucuronide [periplasm]

294. Glucuronate transport in via proton symport Benzoic Acid Glucuronide, periplasmatic (BZ_GLCt2pp)
   Benzoic Acid Glucuronide [periplasm] + H+ [periplasm] → Benzoic Acid Glucuronide [cytosol] + H+ [cytosol]

295. beta-glucuronidase reaction product export Benzoate, periplasmatic (BZtepp)
   benzoate [cytosol] → benzoate [periplasm]

296. benzoate diffusion extracellular to periplasm (BZtex)
   benzoate [extracellular space] ⇌ benzoate [periplasm]

297. chenodeoxycholate diffusion extracellular to periplasm (C02528tex)
   chenodeoxycholate [extracellular space] ⇌ chenodeoxycholate [periplasm]

298. Bile acid transport, chenodeoxycholate, periplasmatic (BIACt2pp)
   chenodeoxycholate [periplasm] + H+ [periplasm] ⇌ chenodeoxycholate [cytosol] + H+ [cytosol]

299. calcium(2+) diffusion extracellular to periplasm (CA2tex), EC 3.6.3.8
   calcium(2+) [extracellular space] ⇌ calcium(2+) [periplasm]

300. Calcium transport via proton antiport, irreversible, periplasmatic (CAt4ipp)
   calcium(2+) [periplasm] + H+ [cytosol] → calcium(2+) [cytosol] + H+ [periplasm]

301. S-carboxy ibuprofen glucuronide diffusion extracellular to periplasm (CARIBUPGLU_Stex)
   S-carboxy ibuprofen glucuronide [extracellular space] ⇌ S-carboxy ibuprofen glucuronide [periplasm]

302. Glucuronate transport in via proton symport (in),S-carboxy ibuprofen glucuronide, periplasmatic (CARIBUPGLU_St2pp)
   S-carboxy ibuprofen glucuronide [periplasm] + H+ [periplasm] → S-carboxy ibuprofen glucuronide [cytosol] + H+ [cytosol]

303. beta-glucuronidase reaction product export,S-carboxy ibuprofen, periplasmatic (CARIBUP_Stepp)
   S-carboxy ibuprofen [cytosol] → S-carboxy ibuprofen [periplasm]

304. S-carboxy ibuprofen diffusion extracellular to periplasm (CARIBUP_Stex)
   S-carboxy ibuprofen [extracellular space] ⇌ S-carboxy ibuprofen [periplasm]

305. Cob(I)alamin diffusion extracellular to periplasm (CBL1tex)
   Cob(I)alamin [extracellular space] ⇌ Cob(I)alamin [periplasm]

306. Cob(1)alamin transport via ABC system, periplasmatic (CBL1abcpp), EC 3.6.3.33
   ATP [cytosol] + Cob(I)alamin [periplasm] + H2O [cytosol] → ADP [cytosol] + Cob(I)alamin [cytosol] + H+ [cytosol] + phosphate [cytosol]

307. Cobalamin secretion, periplasmatic (CBl1tepp)
   Cob(I)alamin [cytosol] → Cob(I)alamin [periplasm]

308. Cob(II)alamin diffusion extracellular to periplasm (CBL2tex)
   Cob(II)alamin [extracellular space] ⇌ Cob(II)alamin [periplasm]

309. Cob(II)alamin transport via ABC system, periplasmatic (CBL2abcpp)
   ATP [cytosol] + Cob(II)alamin [periplasm] + H2O [cytosol] → ADP [cytosol] + Cob(II)alamin [cytosol] + H+ [cytosol] + phosphate [cytosol]

310. Carbamazepine Glucuronide diffusion extracellular to periplasm (CBZ_GLCtex)
   Carbamazepine Glucuronide [extracellular space] ⇌ Carbamazepine Glucuronide [periplasm]

311. Glucuronate transport in via proton symport Carbamazepine Glucuronide, periplasmatic (CBZ_GLCt2pp)
   Carbamazepine Glucuronide [periplasm] + H+ [periplasm] → Carbamazepine Glucuronide [cytosol] + H+ [cytosol]

312. beta-glucuronidase reaction product export Carbamazepine, periplasmatic (CBZtepp)
   Carbamazepine [cytosol] → Carbamazepine [periplasm]

313. Carbamazepine diffusion extracellular to periplasm (CBZtex)
   Carbamazepine [extracellular space] ⇌ Carbamazepine [periplasm]

314. cadmium transport out via ABC system, periplasmatic (CD2abc1pp)
   ATP [cytosol] + Cadmium [cytosol] + H2O [cytosol] → ADP [cytosol] + Cadmium [periplasm] + H+ [cytosol] + phosphate [cytosol]

315. Cadmium diffusion extracellular to periplasm (CD2tex)
   Cadmium [extracellular space] ⇌ Cadmium [periplasm]

316. CD6168 Glucuronide diffusion extracellular to periplasm (CD6168_GLCtex)
   CD6168 Glucuronide [extracellular space] ⇌ CD6168 Glucuronide [periplasm]

317. Glucuronate transport in via proton symport CD6168 Glucuronide, periplasmatic (CD6168_GLCt2pp)
   CD6168 Glucuronide [periplasm] + H+ [periplasm] → CD6168 Glucuronide [cytosol] + H+ [cytosol]

318. beta-glucuronidase reaction product export CD6168, periplasmatic (CD6168tepp)
   CD6168 [cytosol] → CD6168 [periplasm]

319. CD6168 diffusion extracellular to periplasm (CD6168tex)
   CD6168 [extracellular space] ⇌ CD6168 [periplasm]

320. L-cysteinylglycine diffusion extracellular to periplasm (CGLYtex)
   L-cysteinylglycine [extracellular space] ⇌ L-cysteinylglycine [periplasm]

321. L-cysteinylglycine transport via ABC system, periplasmatic (CGLYabcpp)
   ATP [cytosol] + L-cysteinylglycine [periplasm] + H2O [cytosol] → ADP [cytosol] + L-cysteinylglycine [cytosol] + H+ [cytosol] + phosphate [cytosol]

322. Chloramphenicol 3-Glucuronide diffusion extracellular to periplasm (CHLPHNCL_GLCtex)
   Chloramphenicol 3-Glucuronide [extracellular space] ⇌ Chloramphenicol 3-Glucuronide [periplasm]

323. Glucuronate transport in via proton symport Chloramphenicol 3-Glucuronide, periplasmatic (CHLPHNCL_GLCt2pp)
   Chloramphenicol 3-Glucuronide [periplasm] + H+ [periplasm] → Chloramphenicol 3-Glucuronide [cytosol] + H+ [cytosol]

324. beta-glucuronidase reaction product export Chloramphenicol, periplasmatic (CHLPHNCLtepp)
   Chloramphenicol [cytosol] → Chloramphenicol [periplasm]

325. Chloramphenicol diffusion extracellular to periplasm (CHLPHNCLtex)
   Chloramphenicol [extracellular space] ⇌ Chloramphenicol [periplasm]

326. Cholate diffusion extracellular to periplasm (CHOLATEtex)
   Cholate [extracellular space] ⇌ Cholate [periplasm]

327. Bile acid transport, cholate, periplasmatic (BIACt1pp)
   Cholate [periplasm] + H+ [periplasm] ⇌ Cholate [cytosol] + H+ [cytosol]

328. Choline diffusion extracellular to periplasm (CHOLtex)
   Choline [extracellular space] ⇌ Choline [periplasm]

329. choline transport via proton symport, reversible, periplasmatic (CHLt2rpp)
   Choline [periplasm] + H+ [periplasm] ⇌ Choline [cytosol] + H+ [cytosol]

330. Citrate diffusion extracellular to periplasm (CITtex)
   Citrate [extracellular space] ⇌ Citrate [periplasm]

331. Citrate transport via succinate antiport, periplasmatic (CITt7pp)
   Citrate [periplasm] + Succinate [cytosol] ⇌ Citrate [cytosol] + Succinate [periplasm]

332. succinate transport via proton symport (2 H), periplasmatic (SUCCt2_2pp)
   2 H+ [periplasm] + Succinate [periplasm] → 2 H+ [cytosol] + Succinate [cytosol]

333. Succinate transport via diffusion, periplasmatic (SUCCtpp)
   Succinate [cytosol] ⇌ Succinate [periplasm]

334. Succintate transport via proton symport (3 H), periplasmatic (SUCCt2_3pp)
   3 H+ [periplasm] + Succinate [periplasm] → 3 H+ [cytosol] + Succinate [cytosol]

335. Succinate diffusion extracellular to periplasm (SUCCtex)
   Succinate [extracellular space] ⇌ Succinate [periplasm]

336. Carboxycelecoxib Glucuronide diffusion extracellular to periplasm (CLCXB_C_GLCtex)
   Carboxycelecoxib Glucuronide [extracellular space] ⇌ Carboxycelecoxib Glucuronide [periplasm]

337. Glucuronate transport in via proton symport Carboxycelecoxib Glucuronide, periplasmatic (CLCXB_C_GLCt2pp)
   Carboxycelecoxib Glucuronide [periplasm] + H+ [periplasm] → Carboxycelecoxib Glucuronide [cytosol] + H+ [cytosol]

338. beta-glucuronidase reaction product export Carboxycelecoxib, periplasmatic (CLCXB_Ctepp)
   Carboxycelecoxib [cytosol] → Carboxycelecoxib [periplasm]

339. Carboxycelecoxib diffusion extracellular to periplasm (CLCXB_Ctex)
   Carboxycelecoxib [extracellular space] ⇌ Carboxycelecoxib [periplasm]

340. Celecoxib Glucuronide diffusion extracellular to periplasm (CLCXB_GLCtex)
   Celecoxib Glucuronide [extracellular space] ⇌ Celecoxib Glucuronide [periplasm]

341. Glucuronate transport in via proton symport Celecoxib Glucuronide, periplasmatic (CLCXB_GLCt2pp)
   Celecoxib Glucuronide [periplasm] + H+ [periplasm] → Celecoxib Glucuronide [cytosol] + H+ [cytosol]

342. beta-glucuronidase reaction product export Celecoxib, periplasmatic (CLCXBtepp)
   Celecoxib [cytosol] → Celecoxib [periplasm]

343. Celecoxib diffusion extracellular to periplasm (CLCXBtex)
   Celecoxib [extracellular space] ⇌ Celecoxib [periplasm]

344. beta-glucuronidase reaction product export Clopidogrel Carboxylic Acid, periplasmatic (CLOBI_Ctepp)
   Clopidogrel Carboxylic Acid [cytosol] → Clopidogrel Carboxylic Acid [periplasm]

345. Clopidogrel Carboxylic Acid diffusion extracellular to periplasm (CLOBI_Ctex)
   Clopidogrel Carboxylic Acid [extracellular space] ⇌ Clopidogrel Carboxylic Acid [periplasm]

346. Clopidogrel Acyl-Beta-D-Glucuronide diffusion extracellular to periplasm (CLOBI_GLCtex)
   Clopidogrel Acyl-Beta-D-Glucuronide [extracellular space] ⇌ Clopidogrel Acyl-Beta-D-Glucuronide [periplasm]

347. Glucuronate transport in via proton symport Clopidogrel Acyl-Beta-D-Glucuronide, periplasmatic (CLOBI_GLCt2pp)
   Clopidogrel Acyl-Beta-D-Glucuronide [periplasm] + H+ [periplasm] → Clopidogrel Acyl-Beta-D-Glucuronide [cytosol] + H+ [cytosol]

348. Chloride diffusion extracellular to periplasm (CLtex)
   Chloride [extracellular space] ⇌ Chloride [periplasm]

349. Major Facilitator(MFS) TCDB:2.A.1.14.6, periplasmatic (r2137pp)
   Chloride [periplasm] ⇌ Chloride [cytosol]

350. carbon dioxide diffusion extracellular to periplasm (CO2tex)
   CO2 [extracellular space] ⇌ CO2 [periplasm]

351. CO2 Transporter via Diffusion, periplasmatic (CO2tpp)
   CO2 [periplasm] ⇌ CO2 [cytosol]

352. Co2+ diffusion extracellular to periplasm (COBALT2tex)
   Co2+ [extracellular space] ⇌ Co2+ [periplasm]

353. cobalt transport in/out via permease (no H+), periplasmatic (COBALTt5pp)
   Co2+ [cytosol] ⇌ Co2+ [periplasm]

354. L-Carnitine diffusion extracellular to periplasm (CRNtex)
   L-Carnitine [extracellular space] ⇌ L-Carnitine [periplasm]

355. Carnitine/butyrobetaine antiporter, periplasmatic (CRNt7pp)
   L-Carnitine [periplasm] + gamma-butyrobetaine [cytosol] ⇌ L-Carnitine [cytosol] + gamma-butyrobetaine [periplasm]

356. gamma-butyrobetaine diffusion extracellular to periplasm (GBBTNtex)
   gamma-butyrobetaine [extracellular space] ⇌ gamma-butyrobetaine [periplasm]

357. beta-glucuronidase reaction product export cerivastatin-M1, periplasmatic (CRVSM1tepp)
   cerivastatin-M1 [cytosol] → cerivastatin-M1 [periplasm]

358. cerivastatin-M1 diffusion extracellular to periplasm (CRVSM1tex)
   cerivastatin-M1 [extracellular space] ⇌ cerivastatin-M1 [periplasm]

359. beta-glucuronidase reaction product export cerivastatin-M23, periplasmatic (CRVSM23tepp)
   cerivastatin-M23 [cytosol] → cerivastatin-M23 [periplasm]

360. cerivastatin-M23 diffusion extracellular to periplasm (CRVSM23tex)
   cerivastatin-M23 [extracellular space] ⇌ cerivastatin-M23 [periplasm]

361. cytosine diffusion extracellular to periplasm (CSNtex)
   cytosine [extracellular space] ⇌ cytosine [periplasm]

362. cytosine transport in via proton symport, periplasmatic (CSNt2pp)
   cytosine [periplasm] + H+ [periplasm] → cytosine [cytosol] + H+ [cytosol]

363. crotonobetaine diffusion extracellular to periplasm (CTBTtex)
   crotonobetaine [extracellular space] ⇌ crotonobetaine [periplasm]

364. Crotonobetaine transport, periplasmatic (CTBTtpp)
   crotonobetaine [cytosol] → crotonobetaine [periplasm]

365. Cu2+ diffusion extracellular to periplasm (CU2tex)
   Cu2+ [extracellular space] ⇌ Cu2+ [periplasm]

366. Copper transport via ABC system, periplasmatic (Cuabcpp)
   ATP [cytosol] + Cu2+ [periplasm] + H2O [cytosol] → ADP [cytosol] + Cu2+ [cytosol] + H+ [cytosol] + phosphate [cytosol]

367. Copper export via ATPase, periplasmatic (Cut1pp)
   ATP [cytosol] + Cu2+ [cytosol] + H2O [cytosol] → ADP [cytosol] + Cu2+ [periplasm] + H+ [cytosol] + phosphate [cytosol]

368. cerivastatin-M1-glucuronide diffusion extracellular to periplasm (CVM1GLUCtex)
   cerivastatin-M1-glucuronide [extracellular space] ⇌ cerivastatin-M1-glucuronide [periplasm]

369. Glucuronate transport in via proton symport cerivastatin-M1-glucuronide, periplasmatic (CVM1GLUCt2pp)
   cerivastatin-M1-glucuronide [periplasm] + H+ [periplasm] → cerivastatin-M1-glucuronide [cytosol] + H+ [cytosol]